Oxidative Phosphorylation in Achromobacter xylosoxidans
Subsystem of Achromobacter xylosoxidans GCA_001038045.1 (cristalzucsd/Achromobacter_xylosoxidans), a genome-scale metabolic model of Achromobacter xylosoxidans. It holds 31 reactions and 73 genes.
The model file names no subsystems; reactions are grouped by the subsystem or pathway that their identifiers have in BiGG, VMH, KEGG or MetaCyc, so a group may be only a fragment of its pathway.

- Glycerol 3-phosphate + Ubiquinone-8 => Dihydroxyacetone phosphate + Ubiquinol-8 in the cytoplasm. Glycerol-3-phosphate dehydrogenase (ubiquinone-8), encoded by G_KMJ89054__46__1 or G_KMJ91906__46__1.
- H+ + Oxidized thioredoxin + NADPH => NADP+ + Reduced thioredoxin in the cytoplasm. Thioredoxin reductase (NADPH) (EC 1.8.1.9, 1.6.4.5), encoded by G_KMJ89319__46__1 or G_KMJ89035__46__1 or G_KMJ89004__46__1.
- H+ + Ubiquinone-8 + NADH => NAD+ + Ubiquinol-8 in the cytoplasm. NADH dehydrogenase (ubiquinone-8 ), encoded by G_KMJ90675__46__1 or (G_KMJ90057__46__1 and G_KMJ90058__46__1 and G_KMJ90059__46__1 and G_KMJ90060__46__1 and G_KMJ90061__46__1 and G_KMJ90062__46__1 and G_KMJ90063__46__1 and G_KMJ90064__46__1 and G_KMJ90065__46__1 and G_KMJ90066__46__1 and G_KMJ90067__46__1 and G_KMJ90068__46__1 and G_KMJ90069__46__1).
- 2 H+ [periplasm] + NADP+ [cytoplasm] + NADH [cytoplasm] => 2 H+ [cytoplasm] + NAD+ [cytoplasm] + NADPH [cytoplasm]. NAD(P) transhydrogenase (periplasm) (EC 1.6.1.1), encoded by G_KMJ90430__46__1 and G_KMJ90432__46__1.
- 4 H+ [periplasm] + ADP [cytoplasm] + Phosphate [cytoplasm] <=> 3 H+ [cytoplasm] + ATP [cytoplasm] + H2O [cytoplasm]. ATP synthase (four protons for one ATP) (periplasm) (EC 3.6.3.14), encoded by G_KMJ88596__46__1 and G_KMJ88596__46__1 and G_KMJ88596__46__1 and G_KMJ88593__46__1 and G_KMJ88592__46__1 and G_KMJ88592__46__1 and (G_KMJ88590__46__1 or G_KMJ88590__46__1) and G_KMJ88589__46__1.
- H2O [periplasm] + D-Glucose [periplasm] + Ubiquinone-8 [cytoplasm] => H+ [periplasm] + D-Gluconate [periplasm] + Ubiquinol-8 [cytoplasm]. Glucose dehydrogenase (ubiquinone-8 as acceptor) (periplasm), encoded by G_KMJ91181__46__1.
- 2 H+ [cytoplasm] + 0.5 O2 [cytoplasm] + Ubiquinol-8 [cytoplasm] => 2 H+ [periplasm] + H2O [cytoplasm] + Ubiquinone-8 [cytoplasm]. Cytochrome oxidase bd (ubiquinol-8: 2 protons) (periplasm), encoded by (G_KMJ89406__46__1 or G_KMJ90786__46__1 or G_KMJ91073__46__1) and (G_KMJ89405__46__1 or G_KMJ90787__46__1 or G_KMJ91072__46__1) and G_KMJ91071__46__1.
- Ubiquinone-8 + L-Lactate => Ubiquinol-8 + Pyruvate in the cytoplasm. L-Lactate dehydrogenase (ubiquinone) (EC 1.1.2.3), encoded by G_KMJ89678__46__1 or G_KMJ88787__46__1 or G_KMJ91192__46__1 or G_KMJ91758__46__1 or G_KMJ90904__46__1 or G_KMJ91098__46__1.
- H2O + Ubiquinone-8 + Pyruvate => Acetate + Ubiquinol-8 + CO2 in the cytoplasm. Pyruvate oxidase, encoded by G_KMJ90589__46__1.
- H+ + Ubiquinone-8 + NADPH => Ubiquinol-8 + NADP+ in the cytoplasm. NADPH Quinone Reductase (Ubiquinone-8), encoded by G_KMJ90067__46__1 or G_KMJ89021__46__1 or G_KMJ90069__46__1 or G_KMJ90068__46__1.
- ATP + Diphosphate => Inorganic triphosphate + ADP in the cytoplasm. Polyphosphate kinase, encoded by G_KMJ88064__46__1.
- Phosphate + ATP => ADP + Diphosphate in the cytoplasm. Polyphosphate kinase, encoded by G_KMJ88064__46__1.
- Ubiquinone-8 + D-Lactate => Ubiquinol-8 + Pyruvate in the cytoplasm. D-lactate dehydrogenase, encoded by G_KMJ90725__46__1.
- 2 O2 + Ubiquinol-8 => 2 H+ + 2 Superoxide anion + Ubiquinone-8 in the cytoplasm. Quinol monooxygenase (Ubiquinol-8), no gene assigned.
- 2 H+ [cytoplasm] + Ubiquinone-8 [cytoplasm] + Hydrogen [cytoplasm] => 2 H+ [periplasm] + Ubiquinol-8 [cytoplasm]. Hydrogenase (ubiquinone-8: 2 protons) (periplasm), encoded by G_KMJ90057__46__1 or G_KMJ90057__46__1.
- 4 H+ [cytoplasm] + 0.5 O2 [cytoplasm] + Ubiquinol-8 [cytoplasm] => 4 H+ [periplasm] + H2O [cytoplasm] + Ubiquinone-8 [cytoplasm]. Cytochrome oxidase bo3 (ubiquinol-8: 4 protons) (periplasm), encoded by (G_KMJ87996__46__1 or G_KMJ90533__46__1) and (G_KMJ87995__46__1 or G_KMJ87995__46__1 or G_KMJ91125__46__1) and (G_KMJ87997__46__1 or G_KMJ90534__46__1) and (G_KMJ90535__46__1 or G_KMJ87998__46__1).
- 4 H+ [cytoplasm] + Ubiquinone-8 [cytoplasm] + NADH [cytoplasm] => 3 H+ [periplasm] + NAD+ [cytoplasm] + Ubiquinol-8 [cytoplasm]. NADH dehydrogenase (ubiquinone-8 & 3 protons) (periplasm) (EC 1.6.5.3), encoded by G_KMJ90169__46__1.
- Crotonobetaine + ATP + CoA => ADP + Phosphate + Crotonobetainyl-CoA in the cytoplasm. Crotonobetaine-CoA Ligase, encoded by G_KMJ91355__46__1.
- L-Carnitinyl-CoA <=> H2O + Crotonobetainyl-CoA in the cytoplasm. Carnityl-CoA dehydratse (EC 4.2.1.149), encoded by G_KMJ89506__46__1.
- ATP + D-Carnitine + CoA => ADP + Phosphate + D-carnitinyl-CoA in the cytoplasm. D-Carnitine-CoA Ligase, encoded by G_KMJ91355__46__1.
- L-Carnitinyl-CoA <=> D-carnitinyl-CoA in the cytoplasm. Carnitine-CoA racemase (EC 5.1.1), encoded by G_KMJ89506__46__1.
- ATP + L-Carnitine + CoA => ADP + Phosphate + L-Carnitinyl-CoA in the cytoplasm. Carnitine-CoA Ligase, encoded by G_KMJ91355__46__1.
- 2 H+ [cytoplasm] + Formate [periplasm] + Ubiquinone-8 [cytoplasm] => H+ [periplasm] + Ubiquinol-8 [cytoplasm] + CO2 [periplasm]. Formate dehydrogenase (quinone-8) (periplasm), encoded by G_KMJ88639__46__1 and (G_KMJ88638__46__1 or G_KMJ88638__46__1) and G_KMJ88637__46__1.
- Ubiquinone-8 + Succinate => Ubiquinol-8 + Fumarate in the cytoplasm. Succinate dehydrogenase (irreversible), encoded by G_KMJ90203__46__1 and G_KMJ90204__46__1 and G_KMJ90201__46__1 and G_KMJ90202__46__1 and G_KMJ90455__46__1 and G_KMJ90964__46__1.
- NAD+ + NADPH => NADP+ + NADH in the cytoplasm. NAD transhydrogenase (EC 1.6.1.3, 1.6.1.2, 1.6.1.1), encoded by G_KMJ90430__46__1 and G_KMJ90431__46__1 and G_KMJ90432__46__1.
- 5 H+ + 3 NADH + Nitrite => 3 NAD+ + Ammonium + 2 H2O in the cytoplasm. Nitrite Reductase (NADH) (EC 1.7.1.4, 1.7.1.15), encoded by G_KMJ91129__46__1 and G_KMJ90553__46__1.
- Glycerol 3-phosphate + 2-Demethylmenaquinone 8 => Dihydroxyacetone phosphate + 2-Demethylmenaquinol 8 in the cytoplasm. Glycerol-3-phosphate dehydrogenase (demethylmenaquinone-8) (EC 1.1.99.5), encoded by G_KMJ91063__46__1.
- 2-Demethylmenaquinol 8 + Dimethyl sulfoxide => 2-Demethylmenaquinone 8 + H2O + Dimethyl sulfide in the cytoplasm. Dimethyl sulfoxide reductase (Demethylmenaquinol 8), encoded by G_KMJ88768__46__1 and G_KMJ88767__46__1 and G_KMJ88925__46__1.
- 2 H+ [cytoplasm] + 2-Demethylmenaquinone 8 [cytoplasm] + Hydrogen [cytoplasm] => 2 H+ [periplasm] + 2-Demethylmenaquinol 8 [cytoplasm]. Hydrogenase (Demethylmenaquinone-8: 2 protons) (periplasm) (EC 1.18.99.1), encoded by G_KMJ88768__46__1.
- H+ [periplasm] + Trimethylamine N-oxide [periplasm] + 2-Demethylmenaquinol 8 [cytoplasm] => H2O [periplasm] + Trimethylamine [periplasm] + 2-Demethylmenaquinone 8 [cytoplasm]. Trimethylamine N-oxide reductase (demethylmenaquinol 8) (periplasm), encoded by G_KMJ88770__46__1 and G_KMJ88771__46__1.
- Dimethyl sulfoxide [periplasm] + 2-Demethylmenaquinol 8 [cytoplasm] => H2O [periplasm] + Dimethyl sulfide [periplasm] + 2-Demethylmenaquinone 8 [cytoplasm]. Dimethyl sulfoxide reductase (Demethylmenaquinol 8) (periplasm), encoded by G_KMJ88771__46__1 and G_KMJ88770__46__1.

Genes: G_KMJ89054__46__1, G_KMJ91906__46__1, G_KMJ90589__46__1, G_KMJ91063__46__1, G_KMJ89506__46__1, G_KMJ89319__46__1, G_KMJ89035__46__1, G_KMJ89004__46__1, G_KMJ90675__46__1, G_KMJ90057__46__1, G_KMJ90058__46__1, G_KMJ90059__46__1, G_KMJ90060__46__1, G_KMJ90061__46__1, G_KMJ90062__46__1, G_KMJ90063__46__1, G_KMJ90064__46__1, G_KMJ90065__46__1, G_KMJ90066__46__1, G_KMJ90067__46__1, G_KMJ90068__46__1, G_KMJ90069__46__1, G_KMJ88768__46__1, G_KMJ88767__46__1, G_KMJ88925__46__1, G_KMJ90430__46__1, G_KMJ90432__46__1, G_KMJ88596__46__1, G_KMJ88593__46__1, G_KMJ88592__46__1, G_KMJ88590__46__1, G_KMJ88589__46__1, G_KMJ91181__46__1, G_KMJ89406__46__1, G_KMJ90786__46__1, G_KMJ91073__46__1, G_KMJ89405__46__1, G_KMJ90787__46__1, G_KMJ91072__46__1, G_KMJ91071__46__1, G_KMJ89678__46__1, G_KMJ88787__46__1, G_KMJ91192__46__1, G_KMJ91758__46__1, G_KMJ90904__46__1, G_KMJ91098__46__1, G_KMJ89021__46__1, G_KMJ88064__46__1, G_KMJ90725__46__1, G_KMJ87996__46__1, G_KMJ90533__46__1, G_KMJ87995__46__1, G_KMJ91125__46__1, G_KMJ87997__46__1, G_KMJ90534__46__1, G_KMJ90535__46__1, G_KMJ87998__46__1, G_KMJ90169__46__1, G_KMJ91355__46__1, G_KMJ88639__46__1, G_KMJ88638__46__1, G_KMJ88637__46__1, G_KMJ90203__46__1, G_KMJ90204__46__1, G_KMJ90201__46__1, G_KMJ90202__46__1, G_KMJ90455__46__1, G_KMJ90964__46__1, G_KMJ90431__46__1, G_KMJ91129__46__1, G_KMJ90553__46__1, G_KMJ88770__46__1, G_KMJ88771__46__1